ADP-L-glycero-beta-D-manno-heptose biosynthesis in Isoalcanivorax pacificus
Subsystem of Alcanivorax-pacificus (paromita98/RECONSTRUCTION-OF-GENOME-SCALE-METABOLIC-MODEL), a genome-scale metabolic model of Isoalcanivorax pacificus. It holds 4 reactions and 3 genes.

1. D-glycero-beta-D-manno-heptose-7-phosphate aldose-ketose-isomerase, EC 5.3.1.28
   Sedoheptulose7-phosphate <=> D-Glycero-D-manno-heptose7-phosphate  (cytosol)
   Genes: NZ_CP004387_1_1009872_1009300

2. ATP:D-glycero-beta-D-manno-heptose 7-phosphate 1-phosphotransferase, EC 2.7.1.167
   ATP + D-Glycero-D-manno-heptose7-phosphate => H+ + ADP + D-Glycero-D-manno-heptose1-7-bisphosphate  (cytosol)
   Genes: NZ_CP004387_1_489162_490577

3. D-glycero-beta-D-manno-heptose 1,7-bisphosphate 7-phosphohydrolase, EC 3.1.3.82
   H2O + D-Glycero-D-manno-heptose1-7-bisphosphate => Phosphate + D-Glycero-D-manno-heptose1-phosphate  (cytosol)
   Genes: NZ_CP004387_1_9020_8487

4. ATP:D-glycero-beta-D-manno-heptose 1-phosphate adenylyltransferase, EC 2.7.7.70
   ATP + D-Glycero-D-manno-heptose1-phosphate <=> PPi + ADP-D-glycero-D-manno-heptose  (cytosol)
   Genes: NZ_CP004387_1_489162_490577